One subsystem of GCA_000165735.1 (dienerlab/2026_strain_course), a genome-scale metabolic model of an organism or community that the file does not name: 23 reactions and 1 gene.

1. 2,5-dioxopentanoate:NADP+ 5-oxidoreductase, EC 1.2.1.3
   H2O + NADP + 2,5-Dioxopentanoate <-> 2 H+ + 2-Oxoglutarate + NADPH  (cytosol)
   Genes: GL538212_1_34

2. Acetaldehyde:NAD+ oxidoreductase, EC 1.2.1.3
   H2O + NAD + Acetaldehyde -> 2 H+ + NADH + Acetate  (cytosol)
   Genes: GL538212_1_34

3. 3-aminopropanal:NAD+ oxidoreductase, EC 1.2.1.3
   2 H+ + NADH + beta-Alanine <-> H2O + NAD + 3-Aminopropanal  (cytosol)
   Genes: GL538212_1_34

4. D-Glyceraldehyde:NAD+ oxidoreductase, EC 1.2.1.3
   H2O + NAD + D-Glyceraldehyde -> 2 H+ + NADH + Glycerate  (cytosol)
   Genes: GL538212_1_34

5. 4-Aminobutyraldehyde:NAD+ oxidoreductase, EC 1.2.1.3
   H2O + NADP + 4-Aminobutanal -> 2 H+ + NADPH + GABA  (cytosol)
   Genes: GL538212_1_34

6. 4-aminobutanal:NAD+ 1-oxidoreductase, EC 1.2.1.3
   H2O + NAD + 4-Aminobutanal -> 2 H+ + NADH + GABA  (cytosol)
   Genes: GL538212_1_34

7. Indole-3-acetaldehyde:NAD+ oxidoreductase, EC 1.2.1.3
   H2O + NAD + Indoleacetaldehyde <-> 2 H+ + NADH + Indoleacetate  (cytosol)
   Genes: GL538212_1_34

8. 2-Propyn-1-al:NAD+ oxidoreductase, EC 1.2.1.3
   H2O + NAD + 2-Propyn-1-al <-> 2 H+ + NADH + Propynoate  (cytosol)
   Genes: GL538212_1_34

9. D-Glucuronolactone:NAD+ oxidoreductase, EC 1.2.1.3
   2 H2O + NAD + Glucurone -> 3 H+ + NADH + D-Glucarate  (cytosol)
   Genes: GL538212_1_34

10. 4-Trimethylammoniobutanal:NAD+ 1-oxidoreductase, EC 1.2.1.3
   H2O + NAD + 4-Trimethylammoniobutanal <-> 2 H+ + NADH + gamma-butyrobetaine  (cytosol)
   Genes: GL538212_1_34

11. 3,4-Dihydroxyphenylacetaldehyde:NAD+ oxidoreductase, EC 1.2.1.3
   H2O + NAD + Protocatechuatealdehyde <-> 2 H+ + NADH + Homoprotocatechuate  (cytosol)
   Genes: GL538212_1_34

12. (S)-Methylmalonate semialdehyde:NAD+ oxidoreductase, EC 1.2.1.3
   H2O + NAD + 3-Oxo-2-methylpropanoate <-> 2 H+ + NADH + Methylmalonate  (cytosol)
   Genes: GL538212_1_34

13. Imidazole acetaldehyde:NAD+ oxidoreductase, EC 1.2.1.3
   H2O + NAD + Imidazole acetaldehyde <-> 2 H+ + NADH + 4-Imidazoleacetate  (cytosol)
   Genes: GL538212_1_34

14. 3alpha,7alpha-Dihydroxy-5beta-cholestan-26-al:NAD+ oxidoreductase, EC 1.2.1.3
   H2O + NAD + 3alpha,7alpha-Dihydroxy-5beta-cholestan-26-al <-> 2 H+ + NADH + 3alpha,7alpha-Dihydroxy-5beta-cholestanate  (cytosol)
   Genes: GL538212_1_34

15. 3,4-Dihydroxymandelaldehyde:NAD+ oxidoreductase, EC 1.2.1.3
   H2O + NAD + 3,4-Dihydroxymandelaldehyde <-> 2 H+ + NADH + Dihydroxymandelic acid  (cytosol)
   Genes: GL538212_1_34

16. 3-Methoxy-4-hydroxyphenylglycolaldehyde:NAD+ oxidoreductase, EC 1.2.1.3
   H2O + NAD + 3-Methoxy-4-hydroxyphenylglycolaldehyde <-> 2 H+ + NADH + Vanillylmandelic acid  (cytosol)
   Genes: GL538212_1_34

17. 5-Hydroxyindoleacetaldehyde:NAD+ oxidoreductase, EC 1.2.1.3
   H2O + NAD + 5-Hydroxyindoleacetaldehyde <-> 2 H+ + NADH + 5-Hydroxyindoleacetate  (cytosol)
   Genes: GL538212_1_34

18. N4-Acetylaminobutanal:NAD+ oxidoreductase, EC 1.2.1.3
   H2O + NAD + N4-Acetylaminobutanal <-> 2 H+ + NADH + 4-Acetamidobutanoate  (cytosol)
   Genes: GL538212_1_34

19. Chloroacetaldehyde:NAD+ oxidoreductase, EC 1.2.1.3
   H2O + NAD + 2-Chloroethanal <-> 2 H+ + NADH + Chloroacetic acid  (cytosol)
   Genes: GL538212_1_34

20. Aldehyde:NAD+ oxidoreductase, EC 1.2.1.3
   H2O + NAD + Perillaldehyde <-> 2 H+ + NADH + Perillic acid  (cytosol)
   Genes: GL538212_1_34

21. 1-octanal dehydrogenase (NAD+), EC 1.2.1.3
   H2O + NAD + octanal <-> 2 H+ + NADH + octanoate  (cytosol)
   Genes: GL538212_1_34

22. fatty aldehyde dehydrogenase, EC 1.2.1.3
   H2O + NAD + 1-Octanal <-> 2 H+ + NADH + octanoate  (cytosol)
   Genes: GL538212_1_34

23. 3-Butyn-1-al:NAD+ oxidoreductase, EC 1.2.1.3
   H2O + NAD + 3-Butyn-1-al <-> 2 H+ + NADH + 3-Butynoate  (cytosol)
   Genes: GL538212_1_34

Subsystem: hypotaurine degradation